Nitrogen metabolism in Veillonella parvula
Subsystem of 29466.62 (emmamglass/Bacterial_Pathogens_GENRE_Database), a genome-scale metabolic model of Veillonella parvula. It holds 7 reactions and 16 genes.
The model file names no subsystems; reactions are grouped by the subsystem or pathway that their identifiers have in BiGG, VMH, KEGG or MetaCyc, so a group may be only a fragment of its pathway.
Identifiers like vpr:Vpar_0566 are KEGG genes, often of other species, which seem to stand in for this genome's matching genes.

1. ATP:carbamate phosphotransferase, EC 2.7.2.2
   Carbamate + ATP <-> ADP + Carbamoylphosphate  (cytosol)
   Genes: haxi:HAALTHF_04080n or vpr:Vpar_0566 or vpr:Vpar_1269 or vpr:Vpar_0565

2. reduced ferredoxin:dinitrogen oxidoreductase (ATP-hydrolysing), EC 1.18.6.1
   N2 + 16 H2O + 16 ATP + 8 Reducedferredoxin <-> H2 + 16 ADP + 16 Phosphate + 2 NH3 + 6 H+ + 8 Oxidizedferredoxin  (cytosol)
   Genes: rpe:RPE_3190

3. ethylnitronate:oxygen 2-oxidoreductase (nitrite-forming), EC 1.13.12.16
   Ethylnitronate + O2 + H+ + FMNH2 <-> H2O + FMN + Acetaldehyde + Nitrite  (cytosol)
   Genes: vpr:Vpar_0701

4. nitrite:acceptor oxidoreductase, EC 1.7.99.4
   H2O + Nitrite + A <-> Nitrate + AH2  (cytosol)
   Genes: elp:P12B_c1661 or vpr:Vpar_0222 or vpr:Vpar_0225 or vpr:Vpar_0223

5. Nitrous-Oxide:Ferricytochrome-C Oxidoreductase, EC 1.7.2.5
   2 NO + AH2 <-> Nitrous oxide + A + H2O  (cytosol)
   Genes: jeo:JMA_18660 or slg:SLGD_01503 or vpr:Vpar_1513

6. ammonium-hydroxide:NADP+ oxidoreductase, EC 1.7.1.4
   3 NADH + 4 H+ + Nitrite -> NH4OH + H2O + 3 NAD  (cytosol)
   Genes: aza:AZKH_0835 or asd:AS9A_0115

7. Hydroxylamine Reductase (Nadh), EC 1.7.1.10, 1.7.99.1
   Hydroxylamine + NADH + 2 H+ -> H2O + NAD + NH3  (cytosol)
   Genes: vpr:Vpar_1524